29332.0 (lanl/friendlyNets): Amino sugar and nucleotide sugar metabolism
Organism: Domibacillus aminovorans
13 reactions and 12 genes.
The model file names no subsystems; reactions are grouped by the subsystem or pathway that their identifiers have in BiGG, VMH, KEGG or MetaCyc, so a group may be only a fragment of its pathway.

1. N-Acetyl-D-glucosamine-6-phosphate amidohydrolase (rxn01484_c0), EC 3.5.1.25
   N-Acetyl-D-glucosamine 6-phosphate + H2O ⇌ Acetate + D-Glucosamine phosphate  (cytosol)
   Genes: WP_063974881.1

2. D-glucosamine-6-phosphate aminohydrolase (ketol isomerizing) (rxn00552_c0), EC 3.5.99.6
   H2O + D-Glucosamine phosphate → NH3 + D-fructose-6-phosphate  (cytosol)
   Genes: WP_018393584.1 or WP_018393569.1

3. D-Glucosamine 1-phosphate 1,6-phosphomutase (rxn01485_c0), EC 5.4.2.10
   D-Glucosamine1-phosphate ⇌ D-Glucosamine phosphate  (cytosol)
   Genes: WP_018395198.1

4. N-Acetyl-D-glucosamine 6-phosphate 2-epimerase (rxn01506_c0), EC 5.1.3.9
   N-Acetyl-D-glucosamine 6-phosphate ⇌ N-Acetylmannosamine 6-phosphate  (cytosol)
   Genes: WP_063974882.1

5. UDP-N-acetylmuramate:NADP+ oxidoreductase (rxn02285_c0), EC 1.1.1.158, 1.3.1.98
   NADP + UDP-MurNAc ⇌ UDP-N-acetylglucosamine enolpyruvate + NADPH + H+  (cytosol)
   Genes: WP_269765896.1

6. Acetyl-CoA:D-glucosamine-1-phosphate N-acetyltransferase (rxn03638_c0), EC 2.3.1.157
   D-Glucosamine1-phosphate + Acetyl-CoA → N-Acetyl-D-glucosamine1-phosphate + CoA + H+  (cytosol)
   Genes: WP_018395097.1 and WP_018395097.1

7. UTP:N-acetyl-alpha-D-glucosamine-1-phosphate uridylyltransferase (rxn00293_c0), EC 2.7.7.23
   UTP + N-Acetyl-D-glucosamine1-phosphate → PPi + UDP-N-acetylglucosamine  (cytosol)
   Genes: WP_018395097.1 and WP_018395097.1

8. UDP-N-acetyl-D-glucosamine 2-epimerase (rxn00292_c0), EC 3.2.1.183, 5.1.3.14
   H2O + UDP-N-acetylglucosamine → N-Acetyl-D-mannosamine + UDP  (cytosol)
   Genes: WP_018394859.1

9. UDP-N-acetyl-D-glucosamine 2-epimerase (rxn00297_c0), EC 5.1.3.14
   UDP-N-acetylglucosamine ⇌ UDP-N-acetyl-D-mannosamine  (cytosol)
   Genes: WP_018394859.1

10. UDP-N-acetyl-D-mannosamine:NAD+ 1-oxidoreductase (rxn02377_c0), EC 1.1.1.-, 1.1.1.336
   H2O + 2 NAD + UDP-N-acetyl-D-mannosamine ⇌ UDP-N-acetyl-D-mannosaminouronate + 2 NADH + 3 H+  (cytosol)
   Genes: WP_063975130.1

11. Phosphoenolpyruvate:UDP-N-acetyl-D-glucosamine 1-carboxyvinyl-transferase (rxn00461_c0), EC 2.5.1.7
   UDP-N-acetylglucosamine + Phosphoenolpyruvate → Phosphate + UDP-N-acetylglucosamine enolpyruvate  (cytosol)
   Genes: WP_018394847.1 or WP_018394874.1

12. UDP-N-acetyl-D-glucosamine:NAD+ 6-oxidoreductase (rxn00298_c0), EC 1.1.1.136
   H2O + 2 NAD + UDP-N-acetylglucosamine ⇌ UDP-N-acetyl-D-glucosaminouronate + 2 NADH + 3 H+  (cytosol)
   Genes: WP_063975289.1

13. UDP-N-acetyl-D-glucosamine 4-epimerase (rxn00295_c0), EC 5.1.3.2, 5.1.3.7
   UDP-N-acetylglucosamine → UDP-N-acetyl-D-galactosamine  (cytosol)

Genes: WP_018394859.1, WP_063974881.1, WP_063975130.1, WP_018393584.1, WP_018393569.1, WP_063974882.1, WP_269765896.1, WP_018394847.1, WP_018394874.1, WP_063975289.1, WP_018395097.1, WP_018395198.1